One subsystem of MGYG000316747.gff (ParkinsonLab/ChickenGIT_modeling), a genome-scale metabolic model of an organism or community that the file does not name: 5 reactions and 4 genes.

1. Ethanol:NADP+ oxidoreductase, EC 1.1.1.2
   NADP + Ethanol <-> H+ + NADPH + Acetaldehyde  (cytosol)
   Genes: MGYG000316747_1_47276_48424

2. Glycerol:NADP+ oxidoreductase, EC 1.1.1.21, 1.1.1.139
   NADP + Glycerol <-> H+ + NADPH + D-Glyceraldehyde  (cytosol)
   Genes: MGYG000316747_1_47276_48424 or MGYG000316747_28_17714_16878 or MGYG000316747_3_54326_53493

3. D-Xylonate hydro-lyase, EC 4.2.1.82
   D-Xylonate -> H2O + 2-Dehydro-3-deoxy-D-xylonate  (cytosol)
   Genes: MGYG000316747_3_80345_78618

4. indole-3-ethanol:NADP+ oxidoreductase, EC 1.1.1.2
   NADP + Tryptophol <-> H+ + NADPH + Indoleacetaldehyde  (cytosol)
   Genes: MGYG000316747_1_47276_48424

5. 6-Hydroxyhexanoate:NADP+ oxidoreductase, EC 1.1.1.2
   NADP + 6-Hydroxyhexanoate <-> H+ + NADPH + 6-Oxohexanoate  (cytosol)
   Genes: MGYG000316747_1_47276_48424

Subsystem: ethylene glycol biosynthesis (engineered)